Phosphatidylcholine-sterol acyltransferase (gene LCAT, UniProt P04180, HMDBP00069, locus 16q22.1); also called Lecithin-cholesterol acyltransferase, Phospholipid-cholesterol acyltransferase (part 7 of 10)

Organism: Homo sapiens

Associated metabolites:
PC(20:5(5Z,8Z,11Z,14Z,16E)-OH(18R)/22:3(10Z,13Z,16Z)); PC(20:5(5Z,8Z,11Z,14Z,16E)-OH(18R)/22:4(7Z,10Z,13Z,16Z)); PC(20:5(5Z,8Z,11Z,14Z,16E)-OH(18R)/22:5(4Z,7Z,10Z,13Z,16Z)); PC(20:5(5Z,8Z,11Z,14Z,16E)-OH(18R)/22:5(7Z,10Z,13Z,16Z,19Z)); PC(20:5(5Z,8Z,11Z,14Z,16E)-OH(18R)/22:6(4Z,7Z,10Z,13Z,16Z,19Z)); PC(20:5(5Z,8Z,11Z,14Z,16E)-OH(18R)/24:0); PC(20:5(5Z,8Z,11Z,14Z,16E)-OH(18R)/24:1(15Z)); PC(20:5(5Z,8Z,11Z,14Z,16E)-OH(18R)/2:0); PC(20:5(5Z,8Z,11Z,14Z,16E)-OH(18R)/DiMe(11,3)); PC(20:5(5Z,8Z,11Z,14Z,16E)-OH(18R)/DiMe(11,5)); PC(20:5(5Z,8Z,11Z,14Z,16E)-OH(18R)/DiMe(13,5)); PC(20:5(5Z,8Z,11Z,14Z,16E)-OH(18R)/DiMe(9,3)); PC(20:5(5Z,8Z,11Z,14Z,16E)-OH(18R)/DiMe(9,5)); PC(20:5(5Z,8Z,11Z,14Z,16E)-OH(18R)/P-16:0); PC(20:5(5Z,8Z,11Z,14Z,16E)-OH(18R)/P-18:0); PC(20:5(5Z,8Z,11Z,14Z,16E)-OH(18R)/P-18:1(11Z)); PC(20:5(5Z,8Z,11Z,14Z,16E)-OH(18R)/P-18:1(9Z)); PC(20:5(5Z,8Z,11Z,14Z,17Z)/18:1(12Z)-2OH(9,10)); PC(20:5(5Z,8Z,11Z,14Z,17Z)/18:1(12Z)-O(9S,10R)); PC(20:5(5Z,8Z,11Z,14Z,17Z)/18:1(9Z)-O(12,13)); PC(20:5(5Z,8Z,11Z,14Z,17Z)/18:2(10E,12Z)+=O(9)); PC(20:5(5Z,8Z,11Z,14Z,17Z)/18:2(9Z,11E)+=O(13)); PC(20:5(5Z,8Z,11Z,14Z,17Z)/18:3(10,12,15)-OH(9)); PC(20:5(5Z,8Z,11Z,14Z,17Z)/18:3(9,11,15)-OH(13)); PC(20:5(5Z,8Z,11Z,14Z,17Z)/20:3(5Z,11Z,14Z)-O(8,9)); PC(20:5(5Z,8Z,11Z,14Z,17Z)/20:3(5Z,8Z,11Z)-O(14R,15S)); PC(20:5(5Z,8Z,11Z,14Z,17Z)/20:3(5Z,8Z,14Z)-O(11S,12R)); PC(20:5(5Z,8Z,11Z,14Z,17Z)/20:3(6,8,11)-OH(5)); PC(20:5(5Z,8Z,11Z,14Z,17Z)/20:3(8Z,11Z,14Z)-2OH(5,6)); PC(20:5(5Z,8Z,11Z,14Z,17Z)/20:3(8Z,11Z,14Z)-O(5,6)); PC(20:5(5Z,8Z,11Z,14Z,17Z)/20:4(5E,8Z,12Z,14Z)-OH(11R)); PC(20:5(5Z,8Z,11Z,14Z,17Z)/20:4(5Z,7E,11Z,14Z)-OH(9)); PC(20:5(5Z,8Z,11Z,14Z,17Z)/20:4(5Z,8Z,10E,14Z)-OH(12S)); PC(20:5(5Z,8Z,11Z,14Z,17Z)/20:4(5Z,8Z,11Z,13E)+=O(15)); PC(20:5(5Z,8Z,11Z,14Z,17Z)/20:4(5Z,8Z,11Z,13E)-OH(15S)); PC(20:5(5Z,8Z,11Z,14Z,17Z)/20:4(5Z,8Z,11Z,14Z)-OH(16R)); PC(20:5(5Z,8Z,11Z,14Z,17Z)/20:4(5Z,8Z,11Z,14Z)-OH(17)); PC(20:5(5Z,8Z,11Z,14Z,17Z)/20:4(5Z,8Z,11Z,14Z)-OH(18R)); PC(20:5(5Z,8Z,11Z,14Z,17Z)/20:4(5Z,8Z,11Z,14Z)-OH(19S)); PC(20:5(5Z,8Z,11Z,14Z,17Z)/20:4(5Z,8Z,11Z,14Z)-OH(20)); PC(20:5(5Z,8Z,11Z,14Z,17Z)/20:4(6E,8Z,11Z,13E)-2OH(5S,15S)); PC(20:5(5Z,8Z,11Z,14Z,17Z)/20:4(6E,8Z,11Z,14Z)+=O(5)); PC(20:5(5Z,8Z,11Z,14Z,17Z)/20:4(6E,8Z,11Z,14Z)-OH(5S)); PC(20:5(5Z,8Z,11Z,14Z,17Z)/20:4(6Z,8E,10E,14Z)-2OH(5S,12R)); PC(20:5(5Z,8Z,11Z,14Z,17Z)/20:4(7E,9E,11Z,13E)-3OH(5S,6R,15S)); PC(20:5(5Z,8Z,11Z,14Z,17Z)/20:4(8Z,11Z,14Z,17Z)-2OH(5S,6R)); PC(20:5(5Z,8Z,11Z,14Z,17Z)/20:5(5Z,8Z,10E,14Z,17Z)-OH(12)); PC(20:5(5Z,8Z,11Z,14Z,17Z)/20:5(5Z,8Z,11Z,14Z,16E)-OH(18)); PC(20:5(5Z,8Z,11Z,14Z,17Z)/20:5(5Z,8Z,11Z,14Z,16E)-OH(18R)); PC(20:5(5Z,8Z,11Z,14Z,17Z)/20:5(6E,8Z,11Z,14Z,17Z)-OH(5)); PC(20:5(5Z,8Z,11Z,14Z,17Z)/20:5(7Z,9Z,11E,13E,17Z)-3OH(5,6,15)); PC(20:5(5Z,8Z,11Z,14Z,17Z)/22:5(4Z,7Z,10Z,13Z,19Z)-O(16,17)); PC(20:5(5Z,8Z,11Z,14Z,17Z)/22:6(4Z,7Z,10Z,12E,16Z,19Z)-OH(14)); PC(20:5(5Z,8Z,11Z,14Z,17Z)/22:6(4Z,7Z,10Z,13E,15E,19Z)-OH(17)); PC(20:5(5Z,8Z,11Z,14Z,17Z)/22:6(4Z,7Z,11E,13Z,15E,19Z)-2OH(10S,17)); PC(20:5(5Z,8Z,11Z,14Z,17Z)/22:6(4Z,8Z,10Z,13Z,16Z,19Z)-OH(7)); PC(20:5(5Z,8Z,11Z,14Z,17Z)/22:6(5Z,7Z,10Z,13Z,16Z,19Z)-OH(4)); PC(20:5(5Z,8Z,11Z,14Z,17Z)/22:6(5Z,8E,10Z,13Z,15E,19Z)-2OH(7S, 17S)); PC(20:5(5Z,8Z,11Z,14Z,17Z)/5-iso PGF2VI); PC(20:5(5Z,8Z,11Z,14Z,17Z)/6 keto-PGF1alpha); PC(20:5(5Z,8Z,11Z,14Z,17Z)/LTE4); PC(20:5(5Z,8Z,11Z,14Z,17Z)/PGD1); PC(20:5(5Z,8Z,11Z,14Z,17Z)/PGD2); PC(20:5(5Z,8Z,11Z,14Z,17Z)/PGE1); PC(20:5(5Z,8Z,11Z,14Z,17Z)/PGE2); PC(20:5(5Z,8Z,11Z,14Z,17Z)/PGF1alpha); PC(20:5(5Z,8Z,11Z,14Z,17Z)/PGF2alpha); PC(20:5(5Z,8Z,11Z,14Z,17Z)/PGJ2); PC(20:5(5Z,8Z,11Z,14Z,17Z)/TXB2); PC(20:5(6E,8Z,11Z,14Z,17Z)-OH(5)/14:0); PC(20:5(6E,8Z,11Z,14Z,17Z)-OH(5)/14:1(9Z)); PC(20:5(6E,8Z,11Z,14Z,17Z)-OH(5)/15:0); PC(20:5(6E,8Z,11Z,14Z,17Z)-OH(5)/16:0); PC(20:5(6E,8Z,11Z,14Z,17Z)-OH(5)/16:1(9Z)); PC(20:5(6E,8Z,11Z,14Z,17Z)-OH(5)/17:0); PC(20:5(6E,8Z,11Z,14Z,17Z)-OH(5)/18:0); PC(20:5(6E,8Z,11Z,14Z,17Z)-OH(5)/18:1(11Z)); PC(20:5(6E,8Z,11Z,14Z,17Z)-OH(5)/18:1(9Z)); PC(20:5(6E,8Z,11Z,14Z,17Z)-OH(5)/18:2(9Z,12Z)); PC(20:5(6E,8Z,11Z,14Z,17Z)-OH(5)/18:3(6Z,9Z,12Z)); PC(20:5(6E,8Z,11Z,14Z,17Z)-OH(5)/18:3(9Z,12Z,15Z)); PC(20:5(6E,8Z,11Z,14Z,17Z)-OH(5)/18:4(6Z,9Z,12Z,15Z)); PC(20:5(6E,8Z,11Z,14Z,17Z)-OH(5)/20:0); PC(20:5(6E,8Z,11Z,14Z,17Z)-OH(5)/20:1(11Z)); PC(20:5(6E,8Z,11Z,14Z,17Z)-OH(5)/20:2(11Z,14Z)); PC(20:5(6E,8Z,11Z,14Z,17Z)-OH(5)/20:3(5Z,8Z,11Z)); PC(20:5(6E,8Z,11Z,14Z,17Z)-OH(5)/20:3(8Z,11Z,14Z)); PC(20:5(6E,8Z,11Z,14Z,17Z)-OH(5)/20:4(5Z,8Z,11Z,14Z)); PC(20:5(6E,8Z,11Z,14Z,17Z)-OH(5)/20:4(8Z,11Z,14Z,17Z)); PC(20:5(6E,8Z,11Z,14Z,17Z)-OH(5)/20:5(5Z,8Z,11Z,14Z,17Z)); PC(20:5(6E,8Z,11Z,14Z,17Z)-OH(5)/22:0); PC(20:5(6E,8Z,11Z,14Z,17Z)-OH(5)/22:1(13Z)); PC(20:5(6E,8Z,11Z,14Z,17Z)-OH(5)/22:2(13Z,16Z)); PC(20:5(6E,8Z,11Z,14Z,17Z)-OH(5)/22:3(10Z,13Z,16Z)); PC(20:5(6E,8Z,11Z,14Z,17Z)-OH(5)/22:4(7Z,10Z,13Z,16Z)); PC(20:5(6E,8Z,11Z,14Z,17Z)-OH(5)/22:5(4Z,7Z,10Z,13Z,16Z)); PC(20:5(6E,8Z,11Z,14Z,17Z)-OH(5)/22:5(7Z,10Z,13Z,16Z,19Z)); PC(20:5(6E,8Z,11Z,14Z,17Z)-OH(5)/22:6(4Z,7Z,10Z,13Z,16Z,19Z)); PC(20:5(6E,8Z,11Z,14Z,17Z)-OH(5)/24:0); PC(20:5(6E,8Z,11Z,14Z,17Z)-OH(5)/24:1(15Z)); PC(20:5(6E,8Z,11Z,14Z,17Z)-OH(5)/2:0); PC(20:5(6E,8Z,11Z,14Z,17Z)-OH(5)/DiMe(11,3)); PC(20:5(6E,8Z,11Z,14Z,17Z)-OH(5)/DiMe(11,5)); PC(20:5(6E,8Z,11Z,14Z,17Z)-OH(5)/DiMe(13,5)); PC(20:5(6E,8Z,11Z,14Z,17Z)-OH(5)/DiMe(9,3)); PC(20:5(6E,8Z,11Z,14Z,17Z)-OH(5)/DiMe(9,5)); PC(20:5(6E,8Z,11Z,14Z,17Z)-OH(5)/P-16:0); PC(20:5(6E,8Z,11Z,14Z,17Z)-OH(5)/P-18:0); PC(20:5(6E,8Z,11Z,14Z,17Z)-OH(5)/P-18:1(11Z)); PC(20:5(6E,8Z,11Z,14Z,17Z)-OH(5)/P-18:1(9Z)); PC(20:5(7Z,9Z,11E,13E,17Z)-3OH(5,6,15)/14:0); PC(20:5(7Z,9Z,11E,13E,17Z)-3OH(5,6,15)/14:1(9Z)); PC(20:5(7Z,9Z,11E,13E,17Z)-3OH(5,6,15)/15:0); PC(20:5(7Z,9Z,11E,13E,17Z)-3OH(5,6,15)/16:0); PC(20:5(7Z,9Z,11E,13E,17Z)-3OH(5,6,15)/16:1(9Z)); PC(20:5(7Z,9Z,11E,13E,17Z)-3OH(5,6,15)/17:0); PC(20:5(7Z,9Z,11E,13E,17Z)-3OH(5,6,15)/18:0); PC(20:5(7Z,9Z,11E,13E,17Z)-3OH(5,6,15)/18:1(11Z)); PC(20:5(7Z,9Z,11E,13E,17Z)-3OH(5,6,15)/18:1(9Z)); PC(20:5(7Z,9Z,11E,13E,17Z)-3OH(5,6,15)/18:2(9Z,12Z)); PC(20:5(7Z,9Z,11E,13E,17Z)-3OH(5,6,15)/18:3(6Z,9Z,12Z)); PC(20:5(7Z,9Z,11E,13E,17Z)-3OH(5,6,15)/18:3(9Z,12Z,15Z)); PC(20:5(7Z,9Z,11E,13E,17Z)-3OH(5,6,15)/18:4(6Z,9Z,12Z,15Z)); PC(20:5(7Z,9Z,11E,13E,17Z)-3OH(5,6,15)/20:0); PC(20:5(7Z,9Z,11E,13E,17Z)-3OH(5,6,15)/20:1(11Z)); PC(20:5(7Z,9Z,11E,13E,17Z)-3OH(5,6,15)/20:2(11Z,14Z)); PC(20:5(7Z,9Z,11E,13E,17Z)-3OH(5,6,15)/20:3(5Z,8Z,11Z)); PC(20:5(7Z,9Z,11E,13E,17Z)-3OH(5,6,15)/20:3(8Z,11Z,14Z)); PC(20:5(7Z,9Z,11E,13E,17Z)-3OH(5,6,15)/20:4(5Z,8Z,11Z,14Z)); PC(20:5(7Z,9Z,11E,13E,17Z)-3OH(5,6,15)/20:4(8Z,11Z,14Z,17Z)); PC(20:5(7Z,9Z,11E,13E,17Z)-3OH(5,6,15)/20:5(5Z,8Z,11Z,14Z,17Z)); PC(20:5(7Z,9Z,11E,13E,17Z)-3OH(5,6,15)/22:0); PC(20:5(7Z,9Z,11E,13E,17Z)-3OH(5,6,15)/22:1(13Z)); PC(20:5(7Z,9Z,11E,13E,17Z)-3OH(5,6,15)/22:2(13Z,16Z)); PC(20:5(7Z,9Z,11E,13E,17Z)-3OH(5,6,15)/22:3(10Z,13Z,16Z)); PC(20:5(7Z,9Z,11E,13E,17Z)-3OH(5,6,15)/22:4(7Z,10Z,13Z,16Z)); PC(20:5(7Z,9Z,11E,13E,17Z)-3OH(5,6,15)/22:5(4Z,7Z,10Z,13Z,16Z)); PC(20:5(7Z,9Z,11E,13E,17Z)-3OH(5,6,15)/22:5(7Z,10Z,13Z,16Z,19Z)); PC(20:5(7Z,9Z,11E,13E,17Z)-3OH(5,6,15)/22:6(4Z,7Z,10Z,13Z,16Z,19Z)); PC(20:5(7Z,9Z,11E,13E,17Z)-3OH(5,6,15)/24:0); PC(20:5(7Z,9Z,11E,13E,17Z)-3OH(5,6,15)/24:1(15Z)); PC(20:5(7Z,9Z,11E,13E,17Z)-3OH(5,6,15)/2:0); PC(20:5(7Z,9Z,11E,13E,17Z)-3OH(5,6,15)/DiMe(11,3)); PC(20:5(7Z,9Z,11E,13E,17Z)-3OH(5,6,15)/DiMe(11,5)); PC(20:5(7Z,9Z,11E,13E,17Z)-3OH(5,6,15)/DiMe(13,5)); PC(20:5(7Z,9Z,11E,13E,17Z)-3OH(5,6,15)/DiMe(9,3)); PC(20:5(7Z,9Z,11E,13E,17Z)-3OH(5,6,15)/DiMe(9,5)); PC(20:5(7Z,9Z,11E,13E,17Z)-3OH(5,6,15)/P-16:0); PC(20:5(7Z,9Z,11E,13E,17Z)-3OH(5,6,15)/P-18:0); PC(20:5(7Z,9Z,11E,13E,17Z)-3OH(5,6,15)/P-18:1(11Z)); PC(20:5(7Z,9Z,11E,13E,17Z)-3OH(5,6,15)/P-18:1(9Z)); PC(22:0/18:1(12Z)-2OH(9,10)); PC(22:0/18:1(12Z)-O(9S,10R)); PC(22:0/18:1(9Z)-O(12,13)); PC(22:0/18:2(10E,12Z)+=O(9)); PC(22:0/18:2(9Z,11E)+=O(13)); PC(22:0/18:3(10,12,15)-OH(9)); PC(22:0/18:3(9,11,15)-OH(13)); PC(22:0/20:3(5Z,11Z,14Z)-O(8,9)); PC(22:0/20:3(5Z,8Z,11Z)-O(14R,15S)); PC(22:0/20:3(5Z,8Z,14Z)-O(11S,12R)); PC(22:0/20:3(6,8,11)-OH(5)); PC(22:0/20:3(8Z,11Z,14Z)-2OH(5,6)); PC(22:0/20:3(8Z,11Z,14Z)-O(5,6)); PC(22:0/20:4(5E,8Z,12Z,14Z)-OH(11R)); PC(22:0/20:4(5Z,7E,11Z,14Z)-OH(9)); PC(22:0/20:4(5Z,8Z,10E,14Z)-OH(12S)); PC(22:0/20:4(5Z,8Z,11Z,13E)+=O(15)); PC(22:0/20:4(5Z,8Z,11Z,13E)-OH(15S)); PC(22:0/20:4(5Z,8Z,11Z,14Z)-OH(16R)); PC(22:0/20:4(5Z,8Z,11Z,14Z)-OH(17)); PC(22:0/20:4(5Z,8Z,11Z,14Z)-OH(18R)); PC(22:0/20:4(5Z,8Z,11Z,14Z)-OH(19S)); PC(22:0/20:4(5Z,8Z,11Z,14Z)-OH(20)); PC(22:0/20:4(6E,8Z,11Z,13E)-2OH(5S,15S)); PC(22:0/20:4(6E,8Z,11Z,14Z)+=O(5)); PC(22:0/20:4(6E,8Z,11Z,14Z)-OH(5S)); PC(22:0/20:4(6Z,8E,10E,14Z)-2OH(5S,12R)); PC(22:0/20:4(7E,9E,11Z,13E)-3OH(5S,6R,15S)); PC(22:0/20:4(8Z,11Z,14Z,17Z)-2OH(5S,6R)); PC(22:0/20:5(5Z,8Z,10E,14Z,17Z)-OH(12)); PC(22:0/20:5(5Z,8Z,11Z,14Z,16E)-OH(18)); PC(22:0/20:5(5Z,8Z,11Z,14Z,16E)-OH(18R)); PC(22:0/20:5(6E,8Z,11Z,14Z,17Z)-OH(5)); PC(22:0/20:5(7Z,9Z,11E,13E,17Z)-3OH(5,6,15)); PC(22:0/22:5(4Z,7Z,10Z,13Z,19Z)-O(16,17)); PC(22:0/22:6(4Z,7Z,10Z,12E,16Z,19Z)-OH(14)); PC(22:0/22:6(4Z,7Z,10Z,13E,15E,19Z)-OH(17)); PC(22:0/22:6(4Z,7Z,11E,13Z,15E,19Z)-2OH(10S,17)); PC(22:0/22:6(4Z,8Z,10Z,13Z,16Z,19Z)-OH(7)); PC(22:0/22:6(5Z,7Z,10Z,13Z,16Z,19Z)-OH(4)); PC(22:0/22:6(5Z,8E,10Z,13Z,15E,19Z)-2OH(7S, 17S)); PC(22:0/5-iso PGF2VI); PC(22:0/6 keto-PGF1alpha); PC(22:0/LTE4); PC(22:0/PGD1); PC(22:0/PGD2); PC(22:0/PGE1); PC(22:0/PGE2); PC(22:0/PGF1alpha); PC(22:0/PGF2alpha); PC(22:0/PGJ2); PC(22:0/TXB2); PC(22:1(13Z)/18:1(12Z)-2OH(9,10)); PC(22:1(13Z)/18:1(12Z)-O(9S,10R)); PC(22:1(13Z)/18:1(9Z)-O(12,13)); PC(22:1(13Z)/18:2(10E,12Z)+=O(9)); PC(22:1(13Z)/18:2(9Z,11E)+=O(13)); PC(22:1(13Z)/18:3(10,12,15)-OH(9)); PC(22:1(13Z)/18:3(9,11,15)-OH(13)); PC(22:1(13Z)/20:3(5Z,11Z,14Z)-O(8,9)); PC(22:1(13Z)/20:3(5Z,8Z,11Z)-O(14R,15S)); PC(22:1(13Z)/20:3(5Z,8Z,14Z)-O(11S,12R)); PC(22:1(13Z)/20:3(6,8,11)-OH(5)); PC(22:1(13Z)/20:3(8Z,11Z,14Z)-2OH(5,6)); PC(22:1(13Z)/20:3(8Z,11Z,14Z)-O(5,6)); PC(22:1(13Z)/20:4(5E,8Z,12Z,14Z)-OH(11R)); PC(22:1(13Z)/20:4(5Z,7E,11Z,14Z)-OH(9)); PC(22:1(13Z)/20:4(5Z,8Z,10E,14Z)-OH(12S)); PC(22:1(13Z)/20:4(5Z,8Z,11Z,13E)+=O(15)); PC(22:1(13Z)/20:4(5Z,8Z,11Z,13E)-OH(15S)); PC(22:1(13Z)/20:4(5Z,8Z,11Z,14Z)-OH(16R)); PC(22:1(13Z)/20:4(5Z,8Z,11Z,14Z)-OH(17)); PC(22:1(13Z)/20:4(5Z,8Z,11Z,14Z)-OH(18R)); PC(22:1(13Z)/20:4(5Z,8Z,11Z,14Z)-OH(19S)); PC(22:1(13Z)/20:4(5Z,8Z,11Z,14Z)-OH(20)); PC(22:1(13Z)/20:4(6E,8Z,11Z,13E)-2OH(5S,15S)); PC(22:1(13Z)/20:4(6E,8Z,11Z,14Z)+=O(5)); PC(22:1(13Z)/20:4(6E,8Z,11Z,14Z)-OH(5S)); PC(22:1(13Z)/20:4(6Z,8E,10E,14Z)-2OH(5S,12R)); PC(22:1(13Z)/20:4(7E,9E,11Z,13E)-3OH(5S,6R,15S)); PC(22:1(13Z)/20:4(8Z,11Z,14Z,17Z)-2OH(5S,6R)); PC(22:1(13Z)/20:5(5Z,8Z,10E,14Z,17Z)-OH(12)); PC(22:1(13Z)/20:5(5Z,8Z,11Z,14Z,16E)-OH(18)); PC(22:1(13Z)/20:5(5Z,8Z,11Z,14Z,16E)-OH(18R)); PC(22:1(13Z)/20:5(6E,8Z,11Z,14Z,17Z)-OH(5)); PC(22:1(13Z)/20:5(7Z,9Z,11E,13E,17Z)-3OH(5,6,15)); PC(22:1(13Z)/22:5(4Z,7Z,10Z,13Z,19Z)-O(16,17)); PC(22:1(13Z)/22:6(4Z,7Z,10Z,12E,16Z,19Z)-OH(14)); PC(22:1(13Z)/22:6(4Z,7Z,10Z,13E,15E,19Z)-OH(17)); PC(22:1(13Z)/22:6(4Z,7Z,11E,13Z,15E,19Z)-2OH(10S,17)); PC(22:1(13Z)/22:6(4Z,8Z,10Z,13Z,16Z,19Z)-OH(7)); PC(22:1(13Z)/22:6(5Z,7Z,10Z,13Z,16Z,19Z)-OH(4)); PC(22:1(13Z)/22:6(5Z,8E,10Z,13Z,15E,19Z)-2OH(7S, 17S)); PC(22:1(13Z)/5-iso PGF2VI); PC(22:1(13Z)/6 keto-PGF1alpha); PC(22:1(13Z)/LTE4); PC(22:1(13Z)/PGD1); PC(22:1(13Z)/PGD2); PC(22:1(13Z)/PGE1); PC(22:1(13Z)/PGE2); PC(22:1(13Z)/PGF1alpha); PC(22:1(13Z)/PGF2alpha); PC(22:1(13Z)/PGJ2); PC(22:1(13Z)/TXB2); PC(22:2(13Z,16Z)/18:1(12Z)-2OH(9,10)); PC(22:2(13Z,16Z)/18:1(12Z)-O(9S,10R)); PC(22:2(13Z,16Z)/18:1(9Z)-O(12,13)); PC(22:2(13Z,16Z)/18:2(10E,12Z)+=O(9)); PC(22:2(13Z,16Z)/18:2(9Z,11E)+=O(13)); PC(22:2(13Z,16Z)/18:3(10,12,15)-OH(9)); PC(22:2(13Z,16Z)/18:3(9,11,15)-OH(13)); PC(22:2(13Z,16Z)/20:3(5Z,11Z,14Z)-O(8,9)); PC(22:2(13Z,16Z)/20:3(5Z,8Z,11Z)-O(14R,15S)); PC(22:2(13Z,16Z)/20:3(5Z,8Z,14Z)-O(11S,12R)); PC(22:2(13Z,16Z)/20:3(6,8,11)-OH(5)); PC(22:2(13Z,16Z)/20:3(8Z,11Z,14Z)-2OH(5,6)); PC(22:2(13Z,16Z)/20:3(8Z,11Z,14Z)-O(5,6)); PC(22:2(13Z,16Z)/20:4(5E,8Z,12Z,14Z)-OH(11R)); PC(22:2(13Z,16Z)/20:4(5Z,7E,11Z,14Z)-OH(9)); PC(22:2(13Z,16Z)/20:4(5Z,8Z,10E,14Z)-OH(12S)); PC(22:2(13Z,16Z)/20:4(5Z,8Z,11Z,13E)+=O(15)); PC(22:2(13Z,16Z)/20:4(5Z,8Z,11Z,13E)-OH(15S)); PC(22:2(13Z,16Z)/20:4(5Z,8Z,11Z,14Z)-OH(16R)); PC(22:2(13Z,16Z)/20:4(5Z,8Z,11Z,14Z)-OH(17)); PC(22:2(13Z,16Z)/20:4(5Z,8Z,11Z,14Z)-OH(18R)); PC(22:2(13Z,16Z)/20:4(5Z,8Z,11Z,14Z)-OH(19S)); PC(22:2(13Z,16Z)/20:4(5Z,8Z,11Z,14Z)-OH(20)); PC(22:2(13Z,16Z)/20:4(6E,8Z,11Z,13E)-2OH(5S,15S)); PC(22:2(13Z,16Z)/20:4(6E,8Z,11Z,14Z)+=O(5)); PC(22:2(13Z,16Z)/20:4(6E,8Z,11Z,14Z)-OH(5S)); PC(22:2(13Z,16Z)/20:4(6Z,8E,10E,14Z)-2OH(5S,12R)); PC(22:2(13Z,16Z)/20:4(7E,9E,11Z,13E)-3OH(5S,6R,15S)); PC(22:2(13Z,16Z)/20:4(8Z,11Z,14Z,17Z)-2OH(5S,6R)); PC(22:2(13Z,16Z)/20:5(5Z,8Z,10E,14Z,17Z)-OH(12)); PC(22:2(13Z,16Z)/20:5(5Z,8Z,11Z,14Z,16E)-OH(18)); PC(22:2(13Z,16Z)/20:5(5Z,8Z,11Z,14Z,16E)-OH(18R)); PC(22:2(13Z,16Z)/20:5(6E,8Z,11Z,14Z,17Z)-OH(5)); PC(22:2(13Z,16Z)/20:5(7Z,9Z,11E,13E,17Z)-3OH(5,6,15)); PC(22:2(13Z,16Z)/22:5(4Z,7Z,10Z,13Z,19Z)-O(16,17)); PC(22:2(13Z,16Z)/22:6(4Z,7Z,10Z,12E,16Z,19Z)-OH(14)); PC(22:2(13Z,16Z)/22:6(4Z,7Z,10Z,13E,15E,19Z)-OH(17)); PC(22:2(13Z,16Z)/22:6(4Z,7Z,11E,13Z,15E,19Z)-2OH(10S,17)); PC(22:2(13Z,16Z)/22:6(4Z,8Z,10Z,13Z,16Z,19Z)-OH(7)); PC(22:2(13Z,16Z)/22:6(5Z,7Z,10Z,13Z,16Z,19Z)-OH(4)); PC(22:2(13Z,16Z)/22:6(5Z,8E,10Z,13Z,15E,19Z)-2OH(7S, 17S)); PC(22:2(13Z,16Z)/5-iso PGF2VI); PC(22:2(13Z,16Z)/6 keto-PGF1alpha); PC(22:2(13Z,16Z)/LTE4); PC(22:2(13Z,16Z)/PGD1); PC(22:2(13Z,16Z)/PGD2); PC(22:2(13Z,16Z)/PGE1); PC(22:2(13Z,16Z)/PGE2); PC(22:2(13Z,16Z)/PGF1alpha); PC(22:2(13Z,16Z)/PGF2alpha); PC(22:2(13Z,16Z)/PGJ2); PC(22:2(13Z,16Z)/TXB2); PC(22:3(10Z,13Z,16Z)/18:1(12Z)-2OH(9,10)); PC(22:3(10Z,13Z,16Z)/18:1(12Z)-O(9S,10R)); PC(22:3(10Z,13Z,16Z)/18:1(9Z)-O(12,13)); PC(22:3(10Z,13Z,16Z)/18:2(10E,12Z)+=O(9)); PC(22:3(10Z,13Z,16Z)/18:2(9Z,11E)+=O(13)); PC(22:3(10Z,13Z,16Z)/18:3(10,12,15)-OH(9)); PC(22:3(10Z,13Z,16Z)/18:3(9,11,15)-OH(13)); PC(22:3(10Z,13Z,16Z)/20:3(5Z,11Z,14Z)-O(8,9)); PC(22:3(10Z,13Z,16Z)/20:3(5Z,8Z,11Z)-O(14R,15S)); PC(22:3(10Z,13Z,16Z)/20:3(5Z,8Z,14Z)-O(11S,12R)); PC(22:3(10Z,13Z,16Z)/20:3(6,8,11)-OH(5)); PC(22:3(10Z,13Z,16Z)/20:3(8Z,11Z,14Z)-2OH(5,6)); PC(22:3(10Z,13Z,16Z)/20:3(8Z,11Z,14Z)-O(5,6)); PC(22:3(10Z,13Z,16Z)/20:4(5E,8Z,12Z,14Z)-OH(11R)); PC(22:3(10Z,13Z,16Z)/20:4(5Z,7E,11Z,14Z)-OH(9)); PC(22:3(10Z,13Z,16Z)/20:4(5Z,8Z,10E,14Z)-OH(12S)); PC(22:3(10Z,13Z,16Z)/20:4(5Z,8Z,11Z,13E)+=O(15)); PC(22:3(10Z,13Z,16Z)/20:4(5Z,8Z,11Z,13E)-OH(15S)); PC(22:3(10Z,13Z,16Z)/20:4(5Z,8Z,11Z,14Z)-OH(16R)); PC(22:3(10Z,13Z,16Z)/20:4(5Z,8Z,11Z,14Z)-OH(17)); PC(22:3(10Z,13Z,16Z)/20:4(5Z,8Z,11Z,14Z)-OH(18R)); PC(22:3(10Z,13Z,16Z)/20:4(5Z,8Z,11Z,14Z)-OH(19S)); PC(22:3(10Z,13Z,16Z)/20:4(5Z,8Z,11Z,14Z)-OH(20)); PC(22:3(10Z,13Z,16Z)/20:4(6E,8Z,11Z,13E)-2OH(5S,15S)); PC(22:3(10Z,13Z,16Z)/20:4(6E,8Z,11Z,14Z)+=O(5)); PC(22:3(10Z,13Z,16Z)/20:4(6E,8Z,11Z,14Z)-OH(5S)); PC(22:3(10Z,13Z,16Z)/20:4(6Z,8E,10E,14Z)-2OH(5S,12R)); PC(22:3(10Z,13Z,16Z)/20:4(7E,9E,11Z,13E)-3OH(5S,6R,15S)); PC(22:3(10Z,13Z,16Z)/20:4(8Z,11Z,14Z,17Z)-2OH(5S,6R)); PC(22:3(10Z,13Z,16Z)/20:5(5Z,8Z,10E,14Z,17Z)-OH(12)); PC(22:3(10Z,13Z,16Z)/20:5(5Z,8Z,11Z,14Z,16E)-OH(18)); PC(22:3(10Z,13Z,16Z)/20:5(5Z,8Z,11Z,14Z,16E)-OH(18R)); PC(22:3(10Z,13Z,16Z)/20:5(6E,8Z,11Z,14Z,17Z)-OH(5)); PC(22:3(10Z,13Z,16Z)/20:5(7Z,9Z,11E,13E,17Z)-3OH(5,6,15)); PC(22:3(10Z,13Z,16Z)/22:5(4Z,7Z,10Z,13Z,19Z)-O(16,17)); PC(22:3(10Z,13Z,16Z)/22:6(4Z,7Z,10Z,12E,16Z,19Z)-OH(14)); PC(22:3(10Z,13Z,16Z)/22:6(4Z,7Z,10Z,13E,15E,19Z)-OH(17)); PC(22:3(10Z,13Z,16Z)/22:6(4Z,7Z,11E,13Z,15E,19Z)-2OH(10S,17)); PC(22:3(10Z,13Z,16Z)/22:6(4Z,8Z,10Z,13Z,16Z,19Z)-OH(7)); PC(22:3(10Z,13Z,16Z)/22:6(5Z,7Z,10Z,13Z,16Z,19Z)-OH(4)); PC(22:3(10Z,13Z,16Z)/22:6(5Z,8E,10Z,13Z,15E,19Z)-2OH(7S, 17S)); PC(22:3(10Z,13Z,16Z)/5-iso PGF2VI); PC(22:3(10Z,13Z,16Z)/6 keto-PGF1alpha); PC(22:3(10Z,13Z,16Z)/LTE4); PC(22:3(10Z,13Z,16Z)/PGD1); PC(22:3(10Z,13Z,16Z)/PGD2); PC(22:3(10Z,13Z,16Z)/PGE1); PC(22:3(10Z,13Z,16Z)/PGE2); PC(22:3(10Z,13Z,16Z)/PGF1alpha); PC(22:3(10Z,13Z,16Z)/PGF2alpha); PC(22:3(10Z,13Z,16Z)/PGJ2); PC(22:3(10Z,13Z,16Z)/TXB2); PC(22:4(7Z,10Z,13Z,16Z)/18:1(12Z)-2OH(9,10)); PC(22:4(7Z,10Z,13Z,16Z)/18:1(12Z)-O(9S,10R)); PC(22:4(7Z,10Z,13Z,16Z)/18:1(9Z)-O(12,13)); PC(22:4(7Z,10Z,13Z,16Z)/18:2(10E,12Z)+=O(9)); PC(22:4(7Z,10Z,13Z,16Z)/18:2(9Z,11E)+=O(13)); PC(22:4(7Z,10Z,13Z,16Z)/18:3(10,12,15)-OH(9)); PC(22:4(7Z,10Z,13Z,16Z)/18:3(9,11,15)-OH(13)); PC(22:4(7Z,10Z,13Z,16Z)/20:3(5Z,11Z,14Z)-O(8,9)); PC(22:4(7Z,10Z,13Z,16Z)/20:3(5Z,8Z,11Z)-O(14R,15S)); PC(22:4(7Z,10Z,13Z,16Z)/20:3(5Z,8Z,14Z)-O(11S,12R)); PC(22:4(7Z,10Z,13Z,16Z)/20:3(6,8,11)-OH(5)); PC(22:4(7Z,10Z,13Z,16Z)/20:3(8Z,11Z,14Z)-2OH(5,6)); PC(22:4(7Z,10Z,13Z,16Z)/20:3(8Z,11Z,14Z)-O(5,6)); PC(22:4(7Z,10Z,13Z,16Z)/20:4(5E,8Z,12Z,14Z)-OH(11R)); PC(22:4(7Z,10Z,13Z,16Z)/20:4(5Z,7E,11Z,14Z)-OH(9)); PC(22:4(7Z,10Z,13Z,16Z)/20:4(5Z,8Z,10E,14Z)-OH(12S)); PC(22:4(7Z,10Z,13Z,16Z)/20:4(5Z,8Z,11Z,13E)+=O(15)); PC(22:4(7Z,10Z,13Z,16Z)/20:4(5Z,8Z,11Z,13E)-OH(15S)); PC(22:4(7Z,10Z,13Z,16Z)/20:4(5Z,8Z,11Z,14Z)-OH(16R)); PC(22:4(7Z,10Z,13Z,16Z)/20:4(5Z,8Z,11Z,14Z)-OH(17)); PC(22:4(7Z,10Z,13Z,16Z)/20:4(5Z,8Z,11Z,14Z)-OH(18R)); PC(22:4(7Z,10Z,13Z,16Z)/20:4(5Z,8Z,11Z,14Z)-OH(19S)); PC(22:4(7Z,10Z,13Z,16Z)/20:4(5Z,8Z,11Z,14Z)-OH(20)); PC(22:4(7Z,10Z,13Z,16Z)/20:4(6E,8Z,11Z,13E)-2OH(5S,15S)); PC(22:4(7Z,10Z,13Z,16Z)/20:4(6E,8Z,11Z,14Z)+=O(5)); PC(22:4(7Z,10Z,13Z,16Z)/20:4(6E,8Z,11Z,14Z)-OH(5S)); PC(22:4(7Z,10Z,13Z,16Z)/20:4(6Z,8E,10E,14Z)-2OH(5S,12R)); PC(22:4(7Z,10Z,13Z,16Z)/20:4(7E,9E,11Z,13E)-3OH(5S,6R,15S)); PC(22:4(7Z,10Z,13Z,16Z)/20:4(8Z,11Z,14Z,17Z)-2OH(5S,6R)); PC(22:4(7Z,10Z,13Z,16Z)/20:5(5Z,8Z,10E,14Z,17Z)-OH(12)); PC(22:4(7Z,10Z,13Z,16Z)/20:5(5Z,8Z,11Z,14Z,16E)-OH(18)); PC(22:4(7Z,10Z,13Z,16Z)/20:5(5Z,8Z,11Z,14Z,16E)-OH(18R)); PC(22:4(7Z,10Z,13Z,16Z)/20:5(6E,8Z,11Z,14Z,17Z)-OH(5)); PC(22:4(7Z,10Z,13Z,16Z)/20:5(7Z,9Z,11E,13E,17Z)-3OH(5,6,15)); PC(22:4(7Z,10Z,13Z,16Z)/22:5(4Z,7Z,10Z,13Z,19Z)-O(16,17)); PC(22:4(7Z,10Z,13Z,16Z)/22:6(4Z,7Z,10Z,12E,16Z,19Z)-OH(14)); PC(22:4(7Z,10Z,13Z,16Z)/22:6(4Z,7Z,10Z,13E,15E,19Z)-OH(17)); PC(22:4(7Z,10Z,13Z,16Z)/22:6(4Z,7Z,11E,13Z,15E,19Z)-2OH(10S,17)); PC(22:4(7Z,10Z,13Z,16Z)/22:6(4Z,8Z,10Z,13Z,16Z,19Z)-OH(7)); PC(22:4(7Z,10Z,13Z,16Z)/22:6(5Z,7Z,10Z,13Z,16Z,19Z)-OH(4)); PC(22:4(7Z,10Z,13Z,16Z)/22:6(5Z,8E,10Z,13Z,15E,19Z)-2OH(7S, 17S)); PC(22:4(7Z,10Z,13Z,16Z)/5-iso PGF2VI); PC(22:4(7Z,10Z,13Z,16Z)/6 keto-PGF1alpha); PC(22:4(7Z,10Z,13Z,16Z)/LTE4); PC(22:4(7Z,10Z,13Z,16Z)/PGD1); PC(22:4(7Z,10Z,13Z,16Z)/PGD2); PC(22:4(7Z,10Z,13Z,16Z)/PGE1); PC(22:4(7Z,10Z,13Z,16Z)/PGE2); PC(22:4(7Z,10Z,13Z,16Z)/PGF1alpha); PC(22:4(7Z,10Z,13Z,16Z)/PGF2alpha); PC(22:4(7Z,10Z,13Z,16Z)/PGJ2); PC(22:4(7Z,10Z,13Z,16Z)/TXB2); PC(22:5(4Z,7Z,10Z,13Z,16Z)/18:1(12Z)-2OH(9,10)); PC(22:5(4Z,7Z,10Z,13Z,16Z)/18:1(12Z)-O(9S,10R)); PC(22:5(4Z,7Z,10Z,13Z,16Z)/18:1(9Z)-O(12,13)); PC(22:5(4Z,7Z,10Z,13Z,16Z)/18:2(10E,12Z)+=O(9)); PC(22:5(4Z,7Z,10Z,13Z,16Z)/18:2(9Z,11E)+=O(13)); PC(22:5(4Z,7Z,10Z,13Z,16Z)/18:3(10,12,15)-OH(9)); PC(22:5(4Z,7Z,10Z,13Z,16Z)/18:3(9,11,15)-OH(13)); PC(22:5(4Z,7Z,10Z,13Z,16Z)/20:3(5Z,11Z,14Z)-O(8,9)); PC(22:5(4Z,7Z,10Z,13Z,16Z)/20:3(5Z,8Z,11Z)-O(14R,15S)); PC(22:5(4Z,7Z,10Z,13Z,16Z)/20:3(5Z,8Z,14Z)-O(11S,12R)); PC(22:5(4Z,7Z,10Z,13Z,16Z)/20:3(6,8,11)-OH(5)); PC(22:5(4Z,7Z,10Z,13Z,16Z)/20:3(8Z,11Z,14Z)-2OH(5,6)); PC(22:5(4Z,7Z,10Z,13Z,16Z)/20:3(8Z,11Z,14Z)-O(5,6)); PC(22:5(4Z,7Z,10Z,13Z,16Z)/20:4(5E,8Z,12Z,14Z)-OH(11R)); PC(22:5(4Z,7Z,10Z,13Z,16Z)/20:4(5Z,7E,11Z,14Z)-OH(9)); PC(22:5(4Z,7Z,10Z,13Z,16Z)/20:4(5Z,8Z,10E,14Z)-OH(12S)); PC(22:5(4Z,7Z,10Z,13Z,16Z)/20:4(5Z,8Z,11Z,13E)+=O(15)); PC(22:5(4Z,7Z,10Z,13Z,16Z)/20:4(5Z,8Z,11Z,13E)-OH(15S)); PC(22:5(4Z,7Z,10Z,13Z,16Z)/20:4(5Z,8Z,11Z,14Z)-OH(16R)); PC(22:5(4Z,7Z,10Z,13Z,16Z)/20:4(5Z,8Z,11Z,14Z)-OH(17)); PC(22:5(4Z,7Z,10Z,13Z,16Z)/20:4(5Z,8Z,11Z,14Z)-OH(18R)); PC(22:5(4Z,7Z,10Z,13Z,16Z)/20:4(5Z,8Z,11Z,14Z)-OH(19S)); PC(22:5(4Z,7Z,10Z,13Z,16Z)/20:4(5Z,8Z,11Z,14Z)-OH(20)); PC(22:5(4Z,7Z,10Z,13Z,16Z)/20:4(6E,8Z,11Z,13E)-2OH(5S,15S)); PC(22:5(4Z,7Z,10Z,13Z,16Z)/20:4(6E,8Z,11Z,14Z)+=O(5)); PC(22:5(4Z,7Z,10Z,13Z,16Z)/20:4(6E,8Z,11Z,14Z)-OH(5S)); PC(22:5(4Z,7Z,10Z,13Z,16Z)/20:4(6Z,8E,10E,14Z)-2OH(5S,12R)); PC(22:5(4Z,7Z,10Z,13Z,16Z)/20:4(7E,9E,11Z,13E)-3OH(5S,6R,15S)); PC(22:5(4Z,7Z,10Z,13Z,16Z)/20:4(8Z,11Z,14Z,17Z)-2OH(5S,6R)); PC(22:5(4Z,7Z,10Z,13Z,16Z)/20:5(5Z,8Z,10E,14Z,17Z)-OH(12)); PC(22:5(4Z,7Z,10Z,13Z,16Z)/20:5(5Z,8Z,11Z,14Z,16E)-OH(18)); PC(22:5(4Z,7Z,10Z,13Z,16Z)/20:5(5Z,8Z,11Z,14Z,16E)-OH(18R)); PC(22:5(4Z,7Z,10Z,13Z,16Z)/20:5(6E,8Z,11Z,14Z,17Z)-OH(5)); PC(22:5(4Z,7Z,10Z,13Z,16Z)/20:5(7Z,9Z,11E,13E,17Z)-3OH(5,6,15)); PC(22:5(4Z,7Z,10Z,13Z,16Z)/22:5(4Z,7Z,10Z,13Z,19Z)-O(16,17)); PC(22:5(4Z,7Z,10Z,13Z,16Z)/22:6(4Z,7Z,10Z,12E,16Z,19Z)-OH(14)); PC(22:5(4Z,7Z,10Z,13Z,16Z)/22:6(4Z,7Z,10Z,13E,15E,19Z)-OH(17)); PC(22:5(4Z,7Z,10Z,13Z,16Z)/22:6(4Z,7Z,11E,13Z,15E,19Z)-2OH(10S,17)); PC(22:5(4Z,7Z,10Z,13Z,16Z)/22:6(4Z,8Z,10Z,13Z,16Z,19Z)-OH(7)); PC(22:5(4Z,7Z,10Z,13Z,16Z)/22:6(5Z,7Z,10Z,13Z,16Z,19Z)-OH(4)); PC(22:5(4Z,7Z,10Z,13Z,16Z)/22:6(5Z,8E,10Z,13Z,15E,19Z)-2OH(7S, 17S)); PC(22:5(4Z,7Z,10Z,13Z,16Z)/5-iso PGF2VI); PC(22:5(4Z,7Z,10Z,13Z,16Z)/6 keto-PGF1alpha); PC(22:5(4Z,7Z,10Z,13Z,16Z)/LTE4); PC(22:5(4Z,7Z,10Z,13Z,16Z)/PGD1); PC(22:5(4Z,7Z,10Z,13Z,16Z)/PGD2); PC(22:5(4Z,7Z,10Z,13Z,16Z)/PGE1); PC(22:5(4Z,7Z,10Z,13Z,16Z)/PGE2); PC(22:5(4Z,7Z,10Z,13Z,16Z)/PGF1alpha); PC(22:5(4Z,7Z,10Z,13Z,16Z)/PGF2alpha); PC(22:5(4Z,7Z,10Z,13Z,16Z)/PGJ2); PC(22:5(4Z,7Z,10Z,13Z,16Z)/TXB2); PC(22:5(4Z,7Z,10Z,13Z,19Z)-O(16,17)/14:0); PC(22:5(4Z,7Z,10Z,13Z,19Z)-O(16,17)/14:1(9Z)); PC(22:5(4Z,7Z,10Z,13Z,19Z)-O(16,17)/15:0); PC(22:5(4Z,7Z,10Z,13Z,19Z)-O(16,17)/16:0); PC(22:5(4Z,7Z,10Z,13Z,19Z)-O(16,17)/16:1(9Z)); PC(22:5(4Z,7Z,10Z,13Z,19Z)-O(16,17)/17:0); PC(22:5(4Z,7Z,10Z,13Z,19Z)-O(16,17)/18:0); PC(22:5(4Z,7Z,10Z,13Z,19Z)-O(16,17)/18:1(11Z)); PC(22:5(4Z,7Z,10Z,13Z,19Z)-O(16,17)/18:1(9Z)); PC(22:5(4Z,7Z,10Z,13Z,19Z)-O(16,17)/18:2(9Z,12Z)); PC(22:5(4Z,7Z,10Z,13Z,19Z)-O(16,17)/18:3(6Z,9Z,12Z)); PC(22:5(4Z,7Z,10Z,13Z,19Z)-O(16,17)/18:3(9Z,12Z,15Z)); PC(22:5(4Z,7Z,10Z,13Z,19Z)-O(16,17)/18:4(6Z,9Z,12Z,15Z)); PC(22:5(4Z,7Z,10Z,13Z,19Z)-O(16,17)/20:0); PC(22:5(4Z,7Z,10Z,13Z,19Z)-O(16,17)/20:1(11Z)); PC(22:5(4Z,7Z,10Z,13Z,19Z)-O(16,17)/20:2(11Z,14Z)); PC(22:5(4Z,7Z,10Z,13Z,19Z)-O(16,17)/20:3(5Z,8Z,11Z))